1316412.3 (emmamglass/PATHGENN): Xylene degradation
Organism: Streptococcus sp. HSISS3
3 reactions and 3 genes.
The model file names no subsystems; reactions are grouped by the subsystem or pathway that their identifiers have in BiGG, VMH, KEGG or MetaCyc, so a group may be only a fragment of its pathway.
Gene identifiers with a prefix, such as sif:Sinf_0835, appear to be sequence matches in KEGG and can belong to other species.

1. 2-Hydroxy-5-Methyl-Cis,Cis-Muconate 2-Oxo-5-Methyl-Cis-Muconate Isomerase, EC 5.3.2.-
   2-Hydroxy-5-methyl-cis,cis-muconate <-> 2-Oxo-5-methyl-cis-muconate  (cytosol)
   Genes: sif:Sinf_0835

2. 4-Methylcatechol:oxygen 2,3-oxidoreductase(decyclizing), EC 1.13.11.2
   4-Methylcatechol + O2 -> 2-Hydroxy-5-methyl-cis,cis-muconic semialdehyde + H+  (cytosol)
   Genes: ssah:HSISS4_01223 or emu:EMQU_2386

3. 3-Methylcatechol:oxygen 2,3-oxidoreductase(decyclizing), EC 1.13.11.2
   3-Methylcatechol + O2 -> 2-Hydroxy-6-oxo-hept-2,4-dienoate + H+  (cytosol)
   Genes: ssah:HSISS4_01223 or emu:EMQU_2386

Genes: sif:Sinf_0835, ssah:HSISS4_01223, emu:EMQU_2386